L-tryptophan degradation VIII (to tryptophol) in an organism or community that the file does not name
Subsystem of L_lactis_NZ9000 (DriesClose/Validation-PaRMMoSaHN), a genome-scale metabolic model of an organism or community that the file does not name. It holds 3 reactions and 4 genes.

reaction | equation | compartment | EC | gene rule | PMID
rxn00483_c0: L-Tryptophan:2-oxoglutarate aminotransferase | 2-Oxoglutarate + L-Tryptophan <-> L-Glutamate + Indolepyruvate | cytosol | 2.6.1.1, 2.6.1.57, 2.6.1.27 | KDHFCO_00365 or KDHFCO_00920 or KDHFCO_10455 | -
rxn01947_c0: 5-Hydroxy-L-tryptophan:2-oxoglutarate aminotransferase | 2-Oxoglutarate + 5-Hydroxy-L-tryptophan <-> L-Glutamate + 5-Hydroxyindolepyruvate | cytosol | 2.6.1.1, 2.6.1.57, 2.6.1.27 | KDHFCO_00365 or KDHFCO_00920 or KDHFCO_10455 | -
rxn01450_c0: 3-(indol-3-yl)pyruvate carboxy-lyase [(2-indol-3-yl)acetaldehyde-forming] | H+ + Indolepyruvate -> CO2 + Indoleacetaldehyde | cytosol | 4.1.1.43 | KDHFCO_00400 | -